Cardiolipin Biosynthesis CL(18:2(9Z,12Z)/20:5(5Z,8Z,11Z,14Z,17Z)/18:2(9Z,12Z)/14:0) (SMP0218369)

Organism: Homo sapiens
Category: Metabolite Pathway / Metabolic

Summary
Cardiolipin (CL) is an important component of the inner mitochondrial membrane where it constitutes about 20% of the total lipid composition. It is essential for the optimal function of numerous enzymes that are involved in mitochondrial energy metabolism (Wikipedia). Cardiolipin biosynthesis occurs mainly in the mitochondria, but there also exists an alternative synthesis route for CDP-diacylglycerol that takes place in the endoplasmic reticulum. This second route may supplement this pathway. All membrane-localized enzymes are coloured dark green in the image. First, dihydroxyacetone phosphate (or glycerone phosphate) from glycolysis is used by the cytosolic enzyme glycerol-3-phosphate dehydrogenase [NAD(+)] to synthesize sn-glycerol 3-phosphate. Second, the mitochondrial outer membrane enzyme glycerol-3-phosphate acyltransferase esterifies an acyl-group to the sn-1 position of sn-glycerol 3-phosphate to form 1-acyl-sn-glycerol 3-phosphate (lysophosphatidic acid or LPA). Third, the enzyme 1-acyl-sn-glycerol-3-phosphate acyltransferase converts LPA into phosphatidic acid (PA or 1,2-diacyl-sn-glycerol 3-phosphate) by esterifying an acyl-group to the sn-2 position of the glycerol backbone. PA is then transferred to the inner mitochondrial membrane to continue cardiolipin synthesis. Fourth, magnesium-dependent phosphatidate cytidylyltransferase catalyzes the conversion of PA into CDP-diacylglycerol. Fifth, CDP-diacylglycerol--glycerol-3-phosphate 3-phosphatidyltransferase synthesizes phosphatidylglycerophosphate (PGP). Sixth, phosphatidylglycerophosphatase and protein-tyrosine phosphatase dephosphorylates PGP to form phosphatidylglycerol (PG). Last, cardiolipin synthase catalyzes the synthesis of cardiolipin by transferring a phosphatidyl group from a second CDP-diacylglycerol to PG. It requires a divalent metal cation cofactor.

References
PMID 16678169, PMID 21173190, PMID 22409430, PMID 16460752, PMID 24549054, PMID 7772607, PMID 14702039, PMID 17974005